1496.5983.PATRIC.KEGGprot.bhi (csbl/cdifficile_diet_interactions): Porphyrin and chlorophyll metabolism
Organism: an organism or community that the file does not name
39 reactions and 47 genes.
The model file names no subsystems; reactions are grouped by the subsystem or pathway that their identifiers have in BiGG, VMH, KEGG or MetaCyc, so a group may be only a fragment of its pathway.
The model names genes by KEGG entries, such as fgo:C4N16_00305. These are probably homologs, not this organism's own genes.

1. S-Adenosyl-L-methionine:precorrin-3B C17-methyltransferase, EC 2.1.1.131
   Precorrin 3B + S-Adenosyl-L-methionine <=> Precorrin 4 + S-Adenosyl-homocysteine + 2 H+  (cytosol)
   Genes: fgo:C4N16_00305 or cdf:CD630_34240

2. S-Adenosyl-L-Methionine:Cobalt-Precorrin-5B (C1)-Methyltransferase, EC 2.1.1.195
   S-Adenosyl-L-methionine + Cobalt-precorrin 5B <=> S-Adenosyl-homocysteine + Cobalt-precorrin 6 + H+  (cytosol)
   Genes: cdf:CD630_34290 or fpa:FPR_29210 or shi:Shel_21220 or fpr:FP2_02770 or pth:PTH_0951 or fpra:CG447_11805

3. precorrin-3B C17-methyltransferase, EC 2.1.1.131
   Cobalt-precorrin 3 + S-Adenosyl-L-methionine <=> Cobalt-precorrin 4 + S-Adenosyl-homocysteine + H+  (cytosol)
   Genes: fgo:C4N16_00305 or cdf:CD630_34240

4. Uroporphyrinogen Methyltransferase, EC 2.1.1.107
   2 S-Adenosyl-L-methionine + UroporphyrinogenIII <=> Precorrin 2 + 2 S-Adenosyl-homocysteine + H+  (cytosol)
   Genes: cdf:CD630_34200

5. S-adenosyl-L-methionine:precorrin-4 C11 methyltransferase, EC 2.1.1.133
   S-Adenosyl-L-methionine + Precorrin 4 <=> Precorrin 5 + S-Adenosyl-homocysteine + H+  (cytosol)
   Genes: cdf:CD630_34260

6. Precorrin-4 C11-Methyltransferase, EC 2.1.1.133
   S-Adenosyl-L-methionine + Cobalt-precorrin 4 <=> S-Adenosyl-homocysteine + Cobalt-precorrin 5  (cytosol)
   Genes: cdf:CD630_34260

7. Cobalt-Precorrin5A Hydrolase, EC 3.7.1.12
   Cobalt-precorrin 5 + H2O <=> H+ + Acetaldehyde + Cobalt-precorrin 5B  (cytosol)
   Genes: cdf:CD630_34250

8. S-Adenosyl-L-methionine:uroporphyrin-III C-methyltransferase, EC 1.3.1.76
   NAD + Precorrin 2 <=> NADH + 2 H+ + Sirohydrochlorin  (cytosol)
   Genes: cdc:CD196_3194

9. Anaerobic Cobalt Chelatase, EC 4.99.1.3
   Co2+ + Sirohydrochlorin <=> Cobalt-precorrin 2 + 2 H+  (cytosol)
   Genes: kal:KALB_1452 or tsg:HLK68_10090

10. Sirohydrochlorin Ferrochelatase, EC 4.99.1.4
   Sirohydrochlorin + Fe2+ <=> Siroheme + 2 H+  (cytosol)
   Genes: cdc:CD196_3194

11. precorrin-6A reductase, EC 1.3.1.54
   NADPH + 2 H+ + Cobalt-precorrin 6 <=> Cobalt-precorrin 6B + NADP  (cytosol)
   Genes: cdf:CD630_34230

12. Atp:Cob(I)Alamin Co-Beta-Adenosyltransferase, EC 2.5.1.17
   Cbl + ATP <=> Calomide + Triphosphate  (cytosol)
   Genes: cdc:CD196_1794

13. Cobs, EC 2.7.8.26
   alpha-Ribazole + Adenosylcobinamide-GDP <=> H+ + GMP + Calomide  (cytosol)
   Genes: cdf:CD630_34370

14. precorrin-6Y:NADP+ oxidoreductase, EC 1.3.1.54
   Precorrin 6B + NADP <=> Precorrin 6A + NADPH + H+  (cytosol)
   Genes: cdf:CD630_34230

15. RXN-10642, EC 4.1.1.37
   UroporphyrinogenI + 4 H+ => CoproporphyrinogenI + 4 CO2  (cytosol)
   Genes: cdc:CD196_1655

16. precorrin-8X methylmutase, EC 5.4.1.2, 5.4.99.60
   Cobalt-precorrin 8 <=> H+ + Cobyrinate  (cytosol)
   Genes: cdf:CD630_34300

17. Cobyrinate:L-Glutamine Amido-Ligase (Adp-Forming), EC 6.3.5.11
   2 L-Glutamine + Cobyrinate + 2 H2O + 2 ATP <=> Cob(II)yrinate diamide + 2 ADP + 2 Phosphate + 2 L-Glutamate + 2 H+  (cytosol)
   Genes: cdc:CD196_3210

18. rxn06887, EC 6.3.5.9
   Hydrogenobyrinate + 2 H2O + 2 ATP + 2 L-Glutamine <=> Hydrogenobyrinate diamide + 2 ADP + 2 Phosphate + 2 L-Glutamate + 2 H+  (cytosol)
   Genes: cdc:CD196_3210

19. adenosylcobyric acid synthase (glutamine-hydrolysing), EC 6.3.5.10
   Adenosyl cobyrinate diamide + 4 H2O + 4 ATP + 4 L-Glutamine <=> Adenosylcobyric acid + 4 ADP + 4 Phosphate + 4 L-Glutamate + 4 H+  (cytosol)
   Genes: cdf:CD630_34350

20. Adenosylcobinamide-Phosphate Synthase, EC 6.3.1.10
   (R)-1-Aminopropan-2-yl phosphate + Adenosylcobyric acid + ATP <=> Adenosyl cobinamide phosphate + ADP + Phosphate + H+  (cytosol)
   Genes: cdc:CD196_3209 or thv:ADU37_CDS17790

21. Adenosyl cobinamide phosphate guanyltransferase, EC 2.7.7.62
   GTP + Adenosyl cobinamide phosphate <=> Adenosylcobinamide-GDP + PPi  (cytosol)
   Genes: nid:NPIRD3C_0475 or cdf:CD630_34380

22. rxn04413, EC 2.7.1.156
   GTP + Adenosyl cobinamide <=> GDP + H+ + Adenosyl cobinamide phosphate  (cytosol)
   Genes: cdf:CD630_34380

23. Adenosyl cobinamide kinase, EC 2.7.1.156
   Adenosyl cobinamide + ATP <=> Adenosyl cobinamide phosphate + ADP + H+  (cytosol)
   Genes: cdf:CD630_34380

24. adenosylcobyric acid:(R)-1-aminopropan-2-ol ligase (ADP-forming), EC 6.3.1.10
   1-Aminopropan-2-ol + ATP + Adenosylcobyric acid <=> Adenosyl cobinamide + ADP + Phosphate + H+  (cytosol)
   Genes: cdc:CD196_3209 or thv:ADU37_CDS17790

25. Hydrogenobyrinic-Acid-A,C-Diamide:Cobalt Cobalt-Ligase (Adp-Forming), EC 6.6.1.2
   H2O + ATP + Co2+ + Hydrogenobyrinate diamide <=> ADP + Phosphate + 5 H+ + Cob(II)yrinate diamide  (cytosol)
   Genes: ruk:A4V00_03225

26. Precorrin 8X 11,12-methylmutase, EC 5.4.1.2, 5.4.99.61
   Precorrin 8 + 3 H+ <=> Hydrogenobyrinate  (cytosol)
   Genes: cdf:CD630_34300

27. Ferroxidase, Iron Ii:Oxygen Oxidoreductase, EC 1.16.3.1
   4 Fe2+ + O2 + 4 H+ <=> 4 fe3 + 2 H2O  (cytosol)
   Genes: tep:TepRe1_0133 or hcv:FTV88_2344 or cdf:CD630_28650 or saci:Sinac_7157

28. CobT, EC 2.4.2.21
   Dimethylbenzimidazole + Nicotinate ribonucleotide <=> H+ + Niacin + alpha-Ribazole 5'-phosphate  (cytosol)
   Genes: cdf:CD630_34390

29. alpha-ribazole 5-phosphate phosphatase, EC 3.1.3.73
   alpha-Ribazole 5'-phosphate + H2O => alpha-Ribazole + Phosphate  (cytosol)
   Genes: thep:DYI95_010310 or cdc:CD196_3212

30. threonine-phosphate synthase, EC 2.7.1.-, 2.7.1.177
   L-Threonine + ATP <=> L-Threonine phosphate + ADP + H+  (cytosol)
   Genes: cdf:CD630_34310

31. L-threonine-O-3-phosphate carboxy-lyase, EC 4.1.1.81
   L-Threonine phosphate + H+ => CO2 + (R)-1-Aminopropan-2-yl phosphate  (cytosol)
   Genes: cdf:CD630_34320 or cdc:CD196_2533

32. (S)-4-Amino-5-oxopentanoate 4,5-aminomutase, EC 5.4.3.8
   L-Glutamate1-semialdehyde <=> 5-Aminolevulinate  (cytosol)
   Genes: ncn:BZZ01_15460

33. 5-Aminolevulinate hydro-lyase(adding 5-aminolevulinate and, EC 4.2.1.24
   2 5-Aminolevulinate => 2 H2O + H+ + Porphobilinogen  (cytosol)
   Genes: cdf:CD630_34190

34. (4-[2-carboxyethyl]-3-[carboxymethyl]pyrrol-2-yl)methyltransferase (hydrolysing), EC 2.5.1.61, 4.3.1.8
   4 Porphobilinogen + H2O => Hydroxymethylbilane + 4 NH3  (cytosol)
   Genes: cdf:CD630_34210

35. Hydroxymethylbilane hydro-lyase(cyclizing), EC 4.2.1.75
   Hydroxymethylbilane <=> UroporphyrinogenIII + H2O  (cytosol)
   Genes: cdf:CD630_34200 or ial:IALB_0540

36. Uroporphyrinogen Iii Decarboxylase, EC 4.1.1.37
   4 H+ + UroporphyrinogenIII => CoproporphyrinogenIII + 4 CO2  (cytosol)
   Genes: cdc:CD196_1655

37. Coproporphyrinogen-Iii:S-Adenosyl-L-Methionine Oxidoreductase(Decarboxylating), EC 1.3.98.3, 1.3.99.22
   2 S-Adenosyl-L-methionine + CoproporphyrinogenIII <=> 2 5'-Deoxyadenosine + 2 CO2 + 2 L-Methionine + ProtoporphyrinogenIX  (cytosol)
   Genes: rus:RBI_I01273 or dca:Desca_0473 or roc:HF520_03170 or grl:LPB144_08830

38. protoporphyrinogen IX:menaquinone oxidoreductase, EC 1.3.5.3
   ProtoporphyrinogenIX + 3 mql7 <=> Protoporphyrin + 3 Menaquinol  (cytosol)
   Genes: cdc:CD196_1602 or mhaz:BHR79_08075

39. Magnesium-protoporphyrin IX chelatase, EC 6.6.1.1
   Mg + Protoporphyrin + H2O + ATP <=> Mg-protoporphyrin IX + ADP + Phosphate + 3 H+  (cytosol)
   Genes: cyb:CYB_0714

Genes: cdf:CD630_34210, cdc:CD196_3210, cdf:CD630_34290, fpa:FPR_29210, shi:Shel_21220, fpr:FP2_02770, pth:PTH_0951, fpra:CG447_11805, cdf:CD630_34250, thep:DYI95_010310, cdc:CD196_3212, fgo:C4N16_00305, cdf:CD630_34240, cdc:CD196_3209, thv:ADU37_CDS17790, cdf:CD630_34200, ial:IALB_0540, cdc:CD196_1794, cyb:CYB_0714, cdf:CD630_34260, cdf:CD630_34230, cdc:CD196_1655, cdf:CD630_34190, cdf:CD630_34300, tep:TepRe1_0133, hcv:FTV88_2344, cdf:CD630_28650, saci:Sinac_7157, cdf:CD630_34390, kal:KALB_1452, tsg:HLK68_10090, cdf:CD630_34310, cdc:CD196_1602, mhaz:BHR79_08075, ruk:A4V00_03225, cdc:CD196_3194, nid:NPIRD3C_0475, cdf:CD630_34380, cdf:CD630_34320, cdc:CD196_2533, cdf:CD630_34350, rus:RBI_I01273, dca:Desca_0473, roc:HF520_03170, grl:LPB144_08830, cdf:CD630_34370, ncn:BZZ01_15460